One subsystem of Model Exported from COBRA Toolbox (emilpaulitz/PCM), a genome-scale metabolic model of an organism or community that the file does not name: 5 reactions and 5 genes.

- 4 H2O, water + Guanosine triphosphate <=> 2 Orthophosphate + Formate + H+, proton + 2,5-Diamino-6-(5-phospho-D-ribosylamino)pyrimidin-4(3H)-one in the chloroplast. GTP 7,8-8,9-dihydrolase (diphosphate-forming) (EC 3.5.4.25), encoded by lcl_NC_062968.1_prot_XP_047975190.1_6639.
- H2O, water + 5-Amino-6-(5'-phospho-D-ribitylamino)uracil <=> Orthophosphate + 2 H+, proton + 5-Amino-6-(1-D-ribitylamino)uracil in the chloroplast. 5-amino-6-(5-phospho-D-ribitylamino)uracil phosphohydrolase (EC 3.1.3.104), encoded by LOC125215384 or LOC125215385.
- H2O, water + H+, proton + 2,5-Diamino-6-(5-phospho-D-ribosylamino)pyrimidin-4(3H)-one => Ammonia + 5-Amino-6-(5'-phosphoribosylamino)uracil in the chloroplast. diaminohydroxyphosphoribosylaminopyrimidine deaminase; 3.5.4.26, encoded by LOC125219054.
- NADPH + H+, proton + 5-Amino-6-(5'-phosphoribosylamino)uracil => NADP+ + 5-Amino-6-(5'-phospho-D-ribitylamino)uracil in the chloroplast. aminodioxyphosphoribosylaminopyrimidine reductase; 1.1.1.193, no gene assigned.
- 2 6,7-Dimethyl-8-(D-ribityl)lumazine => 5-Amino-6-(1-D-ribitylamino)uracil + Riboflavin in the chloroplast. riboflavin synthase; 2.5.1.9, encoded by LOC125212399.

Subsystem: MetaCyc:flavin biosynthesis I (bacteria and plants)